# De Novo Triacylglycerol Biosynthesis TG(18:0/18:3(6Z,9Z,12Z)/18:3(6Z,9Z,12Z)) (SMP0074637, PW075653)

Organism: Bos taurus
Category: Metabolite Pathway / Metabolic
Propagated by homology from SMP0018613

## Summary
A triglyceride (TG, triacylglycerol, TAG, or triacylglyceride) is an ester derived from glycerol and three fatty acids. Triglycerides are the main constituents of body fat in humans and other animals, as well as vegetable fat. They are also present in the blood to enable the bidirectional transference of adipose fat and blood glucose from the liver, and are a major component of human skin oils (Wikipedia). De novo biosynthesis of triglycerides is also known as the phosphatidic acid pathway, and it is mainly associated with the liver and adipose tissue. All membrane-localized enzymes are coloured dark green in the image. First, dihydroxyacetone phosphate (or glycerone phosphate) from glycolysis is used by the cytosolic enzyme glycerol-3-phosphate dehydrogenase [NAD(+)] to synthesize sn-glycerol 3-phosphate. Second, the mitochondrial outer membrane enzyme glycerol-3-phosphate acyltransferase esterifies an acyl-group to the sn-1 position of sn-glycerol 3-phosphate to form 1-acyl-sn-glycerol 3-phosphate (lysophosphatidic acid or LPA). The next three steps are localized to the endoplasmic reticulum membrane. The enzyme 1-acyl-sn-glycerol-3-phosphate acyltransferase converts LPA into phosphatidic acid (1,2-diacyl-sn-glycerol 3-phosphate) by esterifying an acyl-group to the sn-2 position of the glycerol backbone. Next, magnesium-dependent phosphatidate phosphatase catalyzes the conversion of phosphatidic acid into diacylglycerol. Last, the enzyme diacylglycerol O-acyltransferase synthesizes triacylglycerol from diacylglycerol and a fatty acyl-CoA.

## Proteins
Glycerol-3-phosphate dehydrogenase [NAD(+)], cytoplasmic (GPD1, Q5EA88); Dihydroxyacetone phosphate acyltransferase (GNPAT, A4IF87); Lipin 1 (LPIN1, E1BPE8); Diacylglycerol O-acyltransferase 1 (DGAT1, Q8MK44); 1-acyl-sn-glycerol-3-phosphate acyltransferase alpha (AGPAT1, Q95JH2)

## Metabolites
Coenzyme A; DG(18:0/18:3(6Z,9Z,12Z)/0:0); Dihydroxyacetone phosphate; Glycerol 3-phosphate; Hydrogen Ion; LPA(18:0/0:0); NAD; NADH; PA(18:0/18:3(6Z,9Z,12Z)); Phosphate; Stearoyl-CoA; TG(18:0/18:3(6Z,9Z,12Z)/18:3(6Z,9Z,12Z)); Water; gamma-Linolenoyl-CoA

## Reactions
1. NADH + Dihydroxyacetone phosphate + Hydrogen Ion => NAD + Glycerol 3-phosphate; enzyme: Glycerol-3-phosphate dehydrogenase [NAD(+)], cytoplasmic (GPD1)
2. Stearoyl-CoA + Glycerol 3-phosphate => Coenzyme A + LPA(18:0/0:0); enzyme: Dihydroxyacetone phosphate acyltransferase (GNPAT)
3. Transport: LPA(18:0/0:0) [Mitochondrial Outer Membrane] => LPA(18:0/0:0) [Endoplasmic Reticulum Membrane]
4. LPA(18:0/0:0) + gamma-Linolenoyl-CoA => Coenzyme A + PA(18:0/18:3(6Z,9Z,12Z)); enzyme: 1-acyl-sn-glycerol-3-phosphate acyltransferase alpha (AGPAT1)
5. PA(18:0/18:3(6Z,9Z,12Z)) + Water => DG(18:0/18:3(6Z,9Z,12Z)/0:0) + Phosphate; enzyme: Lipin 1 (LPIN1)
6. DG(18:0/18:3(6Z,9Z,12Z)/0:0) + gamma-Linolenoyl-CoA => Coenzyme A + TG(18:0/18:3(6Z,9Z,12Z)/18:3(6Z,9Z,12Z)); enzyme: Diacylglycerol O-acyltransferase 1 (DGAT1)

## Linked pathways
Glycolysis via Dihydroxyacetone phosphate

## References
PMID 8944226, PMID 16305752, PMID 11860120, PMID 19393038, PMID 11827942, PMID 12077321